One subsystem of Oscillatoria-nigro-viridis (paromita98/RECONSTRUCTION-OF-GENOME-SCALE-METABOLIC-MODEL), a genome-scale metabolic model of an organism or community that the file does not name: 6 reactions and 1 gene.

reaction | equation | compartment | EC | gene rule | PMID
Adenosine ribohydrolase | H2O + Adenosine => Adenine + D-Ribose | cytosol | 3.2.2.1 | NC_019729_1_3318546_3319460 | -
AMP:diphosphate phospho-D-ribosyltransferase | PRPP + Adenine => PPi + H+ + AMP | cytosol | 2.4.2.7 | - | -
Adenosine ribohydrolase | H2O + Adenosine <=> Adenine + beta-D-Ribofuranose | cytosol | 3.2.2.1 | NC_019729_1_3318546_3319460 | -
GMP:diphosphate 5-phospho-alpha-D-ribosyltransferase | PRPP + Guanine => PPi + H+ + GMP | cytosol | 2.4.2.7 | - | -
1-(5'-Phosphoribosyl)-5-amino-4-imidazolecarboxamide:pyrophosphate phosphoribosyltransferase | PRPP + 5-Amino-4-imidazolecarboxyamide => PPi + H+ + AICAR | cytosol | 2.4.2.7 | - | -
adenine phosphoribosyltransferase | PPi + H+ + AICAR <=> PRPP + C04051 | cytosol | 2.4.2.7 | - | -

Subsystem: adenine and adenosine salvage II